210007.7 (emmamglass/PATHGENN): Alanine, aspartate and glutamate metabolism
Organism: Streptococcus mutans UA159
17 reactions and 23 genes.
The model file names no subsystems; reactions are grouped by the subsystem or pathway that their identifiers have in BiGG, VMH, KEGG or MetaCyc, so a group may be only a fragment of its pathway.
Identifiers like smj:SMULJ23_0327 are KEGG genes, often of other species, which seem to stand in for this genome's matching genes.

reaction | equation | compartment | EC | gene rule | PMID
rxn30618_c: ASNN | L-Asparagine + H2O -> L-Aspartate + NH3 | cytosol | 3.5.1.1, 3.5.1.38 | smj:SMULJ23_0327 or lec:LGMK_02530 | -
rxn00347_c: L-Aspartate ammonia-lyase | L-Aspartate <-> NH3 + Fumarate | cytosol | 3.5.1.38, 4.3.1.1 | nev:NTE_00759 | -
rxn27716_c: 2-(Nomega-L-arginino)succinate arginine-lyase (fumarate-forming) | L-Argininosuccinate <-> L-Arginine + Fumarate | cytosol | 4.3.2.1 | smu:SMU_335 | -
rxn27717_c: ARGSS | ATP + L-Aspartate + Citrulline -> PPi + AMP + 2 H+ + L-Argininosuccinate | cytosol | 6.3.4.5 | smu:SMU_334 | -
rxn30355_c: 2-oxoglutarate-glutamate aminotransferase | 2-Oxoglutarate + L-Aspartate <-> L-Glutamate + Oxaloacetate | cytosol | 2.6.1.1 | nbv:T478_0471 | -
rxn38029_c: ALT | 2-Oxoglutarate + L-Alanine <-> Pyruvate + L-Glutamate | cytosol | 2.6.1.2 | lrn:CMV25_06685 or smut:SMUGS5_08205 | -
rxn27889_c: GOGAT | NADP + 2 L-Glutamate <-> NADPH + 2-Oxoglutarate + L-Glutamine + H+ | cytosol | 1.4.1.13 | dori:FH5T_11755 or smu:SMU_365 or smu:SMU_366 | -
rxn27887_c: Glutamate Dehydrogenase 2 | H2O + NADP + L-Glutamate <-> NADPH + NH3 + 2-Oxoglutarate + H+ | cytosol | 1.4.1.3, 1.4.1.4 | dori:FH5T_11755 or smu:SMU_365 or smu:SMU_913 or smu:SMU_366 | -
rxn31885_c: 2-Oxoglutaramate amidohydrolase | 2-Oxoglutaramate + H2O <-> NH3 + 2-Oxoglutarate | cytosol | 3.5.1.-, 3.5.1.111, 3.5.1.3 | smu:SMU_1937 | -
rxn30680_c: GLUN | H2O + L-Glutamine -> NH3 + L-Glutamate | cytosol | 3.5.1.2, 3.5.1.38, 6.3.5.4 | smu:SMU_860 or pmo:Pmob_1700 or haxi:HAALTHF_04080n or smu:SMU_859 or bvu:BVU_4041 | -
rxn32371_c: Glucosamine--Fructose-6-Phosphate Aminotransferase (Isomerizing) | L-Glutamine + D-fructose-6-phosphate <-> L-Glutamate + D-Glucosamine phosphate | cytosol | 2.6.1.16 | smu:SMU_1187 | -
rxn19836_c: Glutamate-Ammonia Ligase | ATP + NH3 + L-Glutamate -> ADP + Phosphate + L-Glutamine + H+ | cytosol | 6.3.1.2 | smu:SMU_364 | -
rxn24177_c: 2-Oxosuccinamate amidohydrolase | H2O + 2-Oxosuccinamate <-> NH3 + Oxaloacetate | cytosol | 3.5.1.-, 3.5.1.3 | smu:SMU_1937 | -
rxn00348_c: Aspartate Racemase | L-Aspartate <-> D-Aspartate | cytosol | 5.1.1.13 | smu:SMU_54 | -
rxn05984_c: L-Asparagine:2-oxo-acid aminotransferase | 2-Oxo acid + L-Asparagine <-> 2-Oxosuccinamate + L-Amino acid | cytosol | 2.6.1.14 | smu:SMU_1312 | -
rxn32195_c: Succinate-Semialdehyde Dehydrogenase (Nad(P)+) | 4-Oxobutanoate + H2O + NADP <-> NADPH + Succinate + 2 H+ | cytosol | 1.2.1.16, 1.2.1.79 | smu:SMU_2127 | -
rxn31894_c: Succinate-semialdehyde dehydrogenase | H2O + NAD + 4-Oxobutanoate <-> NADH + Succinate + 2 H+ | cytosol | 1.2.1.16, 1.2.1.24 | smu:SMU_2127 | -